Transport, Nuclear in Homo sapiens
Subsystem of RECON1 (zakandrewking/Theseus), a genome-scale metabolic model of Homo sapiens. It holds 62 reactions.

1. 35cGMP nuclear transport (35CGMPtn)
   3',5'-Cyclic GMP [cytosol] <-> 3',5'-Cyclic GMP [nucleus]

2. acetyl-CoA transport, nuclear (ACCOAtn)
   Acetyl-CoA [cytosol] <-> Acetyl-CoA [nucleus]

3. Acetylcholin transport, nuclear trhough pores (ACHtn)
   Acetylcholine [nucleus] <-> Acetylcholine [cytosol]

4. N-acetylneuraminate nuclear import (ACNAMtn)
   N-Acetylneuraminate [cytosol] -> N-Acetylneuraminate [nucleus]

5. S-adenosyl-L-homocysteine nuclear transport (AHCYStn)
   S-Adenosyl-L-homocysteine [cytosol] <-> S-Adenosyl-L-homocysteine [nucleus]

6. S-adenosyl-L-methionine nuclear transport (AMETtn)
   S-Adenosyl-L-methionine [cytosol] <-> S-Adenosyl-L-methionine [nucleus]

7. ATP diffusion in nucleus (ATPtn)
   ATP [cytosol] <-> ATP [nucleus]

8. biocytin transport, nuclear (BIOCYTtn)
   Biocytin [cytosol] <-> Biocytin [nucleus]

9. Biotin transport, nuclear (BTNtn)
   Biotin [cytosol] <-> Biotin [nucleus]

10. Choline transport, nuclear through pores (CHOLtn)
   Choline [cytosol] <-> Choline [nucleus]

11. CMP-Sia nuclear export (CMPACNAtn)
   CMP-N-acetylneuraminate [nucleus] -> CMP-N-acetylneuraminate [cytosol]

12. CO2 nuclear transport via diffusion (CO2tn)
   CO2 [nucleus] <-> CO2 [cytosol]

13. coenzyme A transport, nuclear (COAtn)
   CoA [cytosol] <-> CoA [nucleus]

14. CTP diffusion in nucleus (CTPtn)
   CTP [cytosol] <-> CTP [nucleus]

15. cytidine  transport in nucleus (CYTDtn)
   Cytidine [cytosol] <-> Cytidine [nucleus]

16. dATP diffusion in nucleus (DATPtn)
   dATP [cytosol] <-> dATP [nucleus]

17. dCTP diffusion in nucleus (DCTPtn)
   dCTP [cytosol] <-> dCTP [nucleus]

18. dGTP diffusion in nucleus (DGTPtn)
   dGTP [cytosol] <-> dGTP [nucleus]

19. dIDP nuclear transport (DIDPtn)
   dIDP [cytosol] <-> dIDP [nucleus]

20. dITP nuclear transport (DITPtn)
   dITP [cytosol] <-> dITP [nucleus]

21. dNAD transport, nuclear trhough pore (DNADtn)
   Deamino-NAD+ [cytosol] <-> Deamino-NAD+ [nucleus]

22. dTDP nuclear transport (DTDPtn)
   dTDP [cytosol] <-> dTDP [nucleus]

23. dTTP diffusion in nucleus (DTTPtn)
   dTTP [cytosol] <-> dTTP [nucleus]

24. dUDP nuclear transport (DUDPtn)
   dUDP [cytosol] <-> dUDP [nucleus]

25. dUMP nuclear transport (DUMPtn)
   dUMP [cytosol] <-> dUMP [nucleus]

26. deoxyuridine  transport in nucleus (DURItn)
   Deoxyuridine [cytosol] <-> Deoxyuridine [nucleus]

27. Formate transport, nuclear (FORtrn)
   Formate [cytosol] <-> Formate [nucleus]

28. GMP nuclear transport (GMPtn)
   GMP [cytosol] <-> GMP [nucleus]

29. GTP diffusion in nucleus (GTPtn)
   GTP [cytosol] <-> GTP [nucleus]

30. hydrogen peroxide nuclear transport (H2O2tn)
   Hydrogen peroxide [cytosol] <-> Hydrogen peroxide [nucleus]

31. H2O transport, nuclear (H2Otn)
   H2O [nucleus] <-> H2O [cytosol]

32. 4-hydroxyretinoic acid transport, Nuclear (HRETNtn)
   4 hydroxy retinoic acid [cytosol] <-> 4 hydroxy retinoic acid [nucleus]

33. IDP nuclear transport (IDPtn)
   IDP [cytosol] <-> IDP [nucleus]

34. ITP nuclear transport (ITPtn)
   ITP [cytosol] <-> ITP [nucleus]

35. L-lysine transport, nuclear (LYStn)
   L-Lysine [cytosol] <-> L-Lysine [nucleus]

36. inositol 1,3,4,5,6-pentakisphosphate nuclear transport (diffusion) (MI13456Ptn)
   1D-myo-Inositol 1,3,4,5,6-pentakisphosphate [cytosol] <-> 1D-myo-Inositol 1,3,4,5,6-pentakisphosphate [nucleus]

37. 1D-myo-Inositol 1,3,4,6-tetrakisphosphate nuclear transport (diffusion) (MI1346Ptn)
   1D-myo-Inositol 1,3,4,6-tetrakisphosphate [cytosol] <-> 1D-myo-Inositol 1,3,4,6-tetrakisphosphate [nucleus]

38. inositol 1,4-bisphosphate nuclear transport (diffusion) (MI14Ptn)
   1D-myo-Inositol 1,4-bisphosphate [cytosol] <-> 1D-myo-Inositol 1,4-bisphosphate [nucleus]

39. inositol 1-phosphate nuclear transport (diffusion) (MI1P-Dtn)
   1D-myo-Inositol 1-phosphate [cytosol] <-> 1D-myo-Inositol 1-phosphate [nucleus]

40. inositol hexakisphosphate nuclear transport (diffusion) (MINOHPtn)
   myo-Inositol hexakisphosphate [cytosol] <-> myo-Inositol hexakisphosphate [nucleus]

41. NAD transport, nuclear through pores (NADtn)
   NAD+ [nucleus] <-> NAD+ [cytosol]

42. ammonia nuclear transport (NH4tn)
   Ammonium [cytosol] <-> Ammonium [nucleus]

43. NICRNT transport, nuclear trhough pore (NICRNTtn)
   Nicotinate D-ribonucleotide [cytosol] <-> Nicotinate D-ribonucleotide [nucleus]

44. NMN transport, nuclear trhough pore (NMNtn)
   NMN [cytosol] <-> NMN [nucleus]

45. protein trimethyl lysine transport (nucleus to ER) (NTMELYStner)
   Protein N6,N6,N6-trimethyl-L-lysine [nucleus] -> Protein N6,N6,N6-trimethyl-L-lysine [endoplasmic reticulum]

46. superoxide anion transport via diffusion (nucleus) (O2Stn)
   Superoxide anion [cytosol] <-> Superoxide anion [nucleus]

47. O2 nuclear transport (O2tn)
   O2 [cytosol] <-> O2 [nucleus]

48. 4-oxo-retinoic acid transport, Nuclear (ORETNtn)
   4-oxo-retonoic acid [cytosol] <-> 4-oxo-retonoic acid [nucleus]

49. 13-cis-4-oxo-retinoic acid transport, Nuclear (ORETNtn2)
   13-cis-oxo-retinoic acid [cytosol] <-> 13-cis-oxo-retinoic acid [nucleus]

50. phosphatidylinositol 4,5-bisphosphate nuclear transport (diffusion) (PAIL45P_HStn)
   phosphatidylinositol 4,5-bisphosphate (Homo sapiens) [cytosol] <-> phosphatidylinositol 4,5-bisphosphate (Homo sapiens) [nucleus]

51. phosphatidylinositol 4-phosphate nuclear transport (diffusion) (PAIL4P_HStn)
   1-Phosphatidyl-1D-myo-inositol 4-phosphate (Homo sapiens) [cytosol] <-> 1-Phosphatidyl-1D-myo-inositol 4-phosphate (Homo sapiens) [nucleus]

52. phosphatidylinositol nuclear transport (diffusion) (PAIL_HStn)
   phosphatidylinositol (homo sapiens) [cytosol] <-> phosphatidylinositol (homo sapiens) [nucleus]

53. phosphatidate transport, nuclear (PA_HStn)
   phosphatidic acid (homo sapiens) [cytosol] <-> phosphatidic acid (homo sapiens) [nucleus]

54. peptide (lysine) nuclear transport via diffusion (PEPLYStn)
   Peptidyl-L-lysine [extracellular space] <-> Peptidyl-L-lysine [nucleus]

55. phosphate transport, nuclear (PItn)
   Phosphate [nucleus] <-> Phosphate [cytosol]

56. 5-diphosphatidylinositol pentakisphosphate nuclear transport (diffusion) (PPMI12346Ptn)
   5-Diphosphoinositol pentakisphosphate [cytosol] <-> 5-Diphosphoinositol pentakisphosphate [nucleus]

57. diphosphatidylinositol tetrakisphosphate nuclear transport (diffusion) (PPMI1346Ptn)
   Diphosphoinositol tetrakisphosphate [cytosol] <-> Diphosphoinositol tetrakisphosphate [nucleus]

58. Inorganic triphosphate transport through nuclear pore (PPPItn)
   Inorganic triphosphate [cytosol] <-> Inorganic triphosphate [nucleus]

59. Retinoate transport, nuclear (RAtn)
   Retinoate [cytosol] <-> Retinoate [nucleus]

60. 13-cis-retinoic acid transport, nuclear (RAtn3)
   13-cis-retinoate [cytosol] <-> 13-cis-retinoate [nucleus]

61. UTP diffusion in nucleus (UTPtn)
   UTP [cytosol] <-> UTP [nucleus]

62. uridine  transport in nucleus (Uritn)
   Uridine [cytosol] <-> Uridine [nucleus]